Pathway: Metabolic pathways - Xenorhabdus sp. TH1 (part 2 of 6)
KEGG pathway xet01100
Organism: Xenorhabdus sp. TH1 (Prokaryotes > Bacteria > Enterobacteria > Xenorhabdus)
Genes are placed on KEGG's reference pathway by orthology. The organism may not use every step.
Only part of this genome's gene assignments is listed here.

Lysine biosynthesis, succinyl-DAP pathway, aspartate => lysine (module M00016, complete in this genome):
4. (2S,4S)-4-Hydroxy-2,3,4,5-tetrahydrodipicolinate <=> 2,3,4,5-Tetrahydrodipicolinate. 2,3,4,5-Tetrahydrodipicolinate + NAD+ + H2O <=> (2S,4S)-4-Hydroxy-2,3,4,5-tetrahydrodipicolinate + NADH + H+ (R04198, EC 1.17.1.8). Catalysed by 4-hydroxy-tetrahydrodipicolinate reductase: dapB (WDV74_13850). Alternatively: 2,3,4,5-Tetrahydrodipicolinate + NADP+ + H2O <=> (2S,4S)-4-Hydroxy-2,3,4,5-tetrahydrodipicolinate + NADPH + H+ (R04199, EC 1.17.1.8). Catalysed by 4-hydroxy-tetrahydrodipicolinate reductase: dapB.
5. 2,3,4,5-Tetrahydrodipicolinate <=> N-Succinyl-2-L-amino-6-oxoheptanedioate. Succinyl-CoA + 2,3,4,5-Tetrahydrodipicolinate + H2O <=> CoA + N-Succinyl-2-L-amino-6-oxoheptanedioate (R04365, EC 2.3.1.117). Catalysed by 2,3,4,5-tetrahydropyridine-2,6-dicarboxylate N-succinyltransferase: dapD (WDV74_02660).
6. N-Succinyl-2-L-amino-6-oxoheptanedioate <=> N-Succinyl-LL-2,6-diaminoheptanedioate. N-Succinyl-LL-2,6-diaminoheptanedioate + 2-Oxoglutarate <=> N-Succinyl-2-L-amino-6-oxoheptanedioate + L-Glutamate (R04475, EC 2.6.1.17). Catalysed by acetylornithine/N-succinyldiaminopimelate aminotransferase: WDV74_01120.
7. N-Succinyl-LL-2,6-diaminoheptanedioate <=> LL-2,6-Diaminoheptanedioate. N-Succinyl-LL-2,6-diaminoheptanedioate + H2O <=> Succinate + LL-2,6-Diaminoheptanedioate (R02734, EC 3.5.1.18). Catalysed by succinyl-diaminopimelate desuccinylase: dapE (WDV74_09925).
8. LL-2,6-Diaminoheptanedioate <=> meso-2,6-Diaminoheptanedioate (R02735, EC 5.1.1.7). Catalysed by diaminopimelate epimerase: dapF (WDV74_15370).
9. meso-2,6-Diaminoheptanedioate <=> L-Lysine. meso-2,6-Diaminoheptanedioate <=> L-Lysine + CO2 (R00451, EC 4.1.1.20). Catalysed by diaminopimelate decarboxylase: lysA (WDV74_12120).

Methionine biosynthesis, aspartate => homoserine => methionine (module M00017, complete in this genome):
1. L-Aspartate <=> 4-Phospho-L-aspartate. Reaction R00480 (lysC, thrA), as in step 1 of module M00016.
2. 4-Phospho-L-aspartate <=> L-Aspartate 4-semialdehyde. Reaction R02291 (asd), as in step 2 of module M00016.
3. L-Aspartate 4-semialdehyde <=> L-Homoserine. L-Homoserine + NAD+ <=> L-Aspartate 4-semialdehyde + NADH + H+ (R01773, EC 1.1.1.3). Catalysed by bifunctional aspartokinase / homoserine dehydrogenase 1: thrA. Alternatively: L-Homoserine + NADP+ <=> L-Aspartate 4-semialdehyde + NADPH + H+ (R01775, EC 1.1.1.3). Catalysed by bifunctional aspartokinase / homoserine dehydrogenase 1: thrA.
4. L-Homoserine <=> O-Succinyl-L-homoserine. Succinyl-CoA + L-Homoserine <=> CoA + O-Succinyl-L-homoserine (R01777, EC 2.3.1.46). Catalysed by homoserine O-succinyltransferase/O-acetyltransferase: metA (WDV74_02890).
5. O-Succinyl-L-homoserine <=> L-Cystathionine. O-Succinyl-L-homoserine + L-Cysteine <=> L-Cystathionine + Succinate (R03260, EC 2.5.1.48). Catalysed by cystathionine gamma-synthase: metB (WDV74_15975).
6. From the product of step 3: L-Homoserine <=> O-Phospho-L-homoserine. ATP + L-Homoserine <=> ADP + O-Phospho-L-homoserine (R01771, EC 2.7.1.39). Catalysed by homoserine kinase: thrB (WDV74_13675).
7. O-Phospho-L-homoserine <=> L-Cystathionine. Reaction R13363.
8. L-Cystathionine <=> L-Homocysteine. L-Cystathionine + H2O <=> L-Homocysteine + Ammonia + Pyruvate (R01286, EC 4.4.1.13). Catalysed by cysteine-S-conjugate beta-lyase: metC (WDV74_13570); cysteine-S-conjugate beta-lyase: WDV74_13330.
9. L-Homocysteine <=> L-Methionine. 5-Methyltetrahydropteroyltri-L-glutamate + L-Homocysteine <=> Tetrahydropteroyltri-L-glutamate + L-Methionine (R04405, EC 2.1.1.14). Catalysed by 5-methyltetrahydropteroyltriglutamate--homocysteine methyltransferase: metE (WDV74_03050).

KDO2-lipid A biosynthesis, Raetz pathway, LpxL-LpxM type (module M00060, complete in this genome):
1. UDP-N-acetyl-alpha-D-glucosamine <=> UDP-3-O-(3-hydroxytetradecanoyl)-N-acetylglucosamine. (3R)-3-Hydroxytetradecanoyl-[acyl-carrier protein] + UDP-N-acetyl-alpha-D-glucosamine <=> Acyl-carrier protein + UDP-3-O-(3-hydroxytetradecanoyl)-N-acetylglucosamine (R04567, EC 2.3.1.129). Catalysed by UDP-N-acetylglucosamine acyltransferase: lpxA (WDV74_02775).
2. UDP-3-O-(3-hydroxytetradecanoyl)-N-acetylglucosamine <=> UDP-3-O-(3-hydroxytetradecanoyl)-D-glucosamine. UDP-3-O-(3-hydroxytetradecanoyl)-N-acetylglucosamine + H2O <=> UDP-3-O-(3-hydroxytetradecanoyl)-D-glucosamine + Acetate (R04587, EC 3.5.1.108). Catalysed by UDP-3-O-[3-hydroxymyristoyl] N-acetylglucosamine deacetylase: lpxC (WDV74_03810).
3. UDP-3-O-(3-hydroxytetradecanoyl)-D-glucosamine <=> UDP-2,3-bis(3-hydroxytetradecanoyl)glucosamine. Reaction R04550.
4. UDP-2,3-bis(3-hydroxytetradecanoyl)glucosamine <=> Lipid X. UDP-2,3-bis(3-hydroxytetradecanoyl)glucosamine + H2O <=> UMP + Lipid X (R04549, EC 3.6.1.54). Catalysed by UDP-2,3-diacylglucosamine hydrolase: lpxH (WDV74_12930).
5. UDP-2,3-bis(3-hydroxytetradecanoyl)glucosamine + Lipid X <=> Lipid A disaccharide. UDP-2,3-bis(3-hydroxytetradecanoyl)glucosamine + Lipid X <=> UDP + Lipid A disaccharide (R04606, EC 2.4.1.182). Catalysed by lipid-A-disaccharide synthase: lpxB (WDV74_02780).
6. Lipid A disaccharide <=> 2,3,2'3'-Tetrakis(3-hydroxytetradecanoyl)-D-glucosaminyl-1,6-beta-D-glucosamine 1,4'-bisphosphate. ATP + Lipid A disaccharide <=> ADP + 2,3,2'3'-Tetrakis(3-hydroxytetradecanoyl)-D-glucosaminyl-1,6-beta-D-glucosamine 1,4'-bisphosphate (R04657, EC 2.7.1.130). Catalysed by tetraacyldisaccharide 4'-kinase: lpxK (WDV74_10550).
7. 2,3,2'3'-Tetrakis(3-hydroxytetradecanoyl)-D-glucosaminyl-1,6-beta-D-glucosamine 1,4'-bisphosphate <=> 3-Deoxy-D-manno-octulosonyl-lipid IV(A). 2,3,2'3'-Tetrakis(3-hydroxytetradecanoyl)-D-glucosaminyl-1,6-beta-D-glucosamine 1,4'-bisphosphate + CMP-3-deoxy-D-manno-octulosonate <=> 3-Deoxy-D-manno-octulosonyl-lipid IV(A) + CMP (R04658, EC 2.4.99.12). Catalysed by 3-deoxy-D-manno-octulosonic-acid transferase: waaA (WDV74_16310).
8. 3-Deoxy-D-manno-octulosonyl-lipid IV(A) <=> KDO2-lipid IVA. 3-Deoxy-D-manno-octulosonyl-lipid IV(A) + CMP-3-deoxy-D-manno-octulosonate <=> KDO2-lipid IVA + CMP (R05074, EC 2.4.99.13). Catalysed by 3-deoxy-D-manno-octulosonic-acid transferase: waaA.
9. KDO2-lipid IVA <=> Lauroyl-KDO2-lipid IV(A). Reaction R05146.
10. Lauroyl-KDO2-lipid IV(A) <=> KDO2-lipid A. Tetradecanoyl-[acp] + Lauroyl-KDO2-lipid IV(A) <=> KDO2-lipid A + Acyl-carrier protein (R05075, EC 2.3.1.243). Catalysed by lauroyl-Kdo2-lipid IVA myristoyltransferase: lpxM (WDV74_08415).

Gluconeogenesis, oxaloacetate => fructose-6P (module M00003, complete in this genome):
1. Oxaloacetate <=> Phosphoenolpyruvate. ATP + Oxaloacetate <=> ADP + Phosphoenolpyruvate + CO2 (R00341, EC 4.1.1.49). Catalysed by phosphoenolpyruvate carboxykinase (ATP): pckA (WDV74_00285).
2. Phosphoenolpyruvate <=> 2-Phospho-D-glycerate. Reaction R00658 (eno), as in step 9 of module M00001.
3. 2-Phospho-D-glycerate <=> 3-Phospho-D-glycerate. Reaction R01518 (gpmA, gpmB), as in step 8 of module M00001.
4. 3-Phospho-D-glycerate <=> 3-Phospho-D-glyceroyl phosphate. Reaction R01512 (pgk), as in step 7 of module M00001.
5. 3-Phospho-D-glyceroyl phosphate <=> D-Glyceraldehyde 3-phosphate. Reaction R01061 (gapA), as in step 6 of module M00001.
6. D-Glyceraldehyde 3-phosphate <=> Glycerone phosphate. Reaction R01015 (tpiA), as in step 5 of module M00001.
7. Glycerone phosphate + D-Glyceraldehyde 3-phosphate <=> D-Fructose 1,6-bisphosphate. Reaction R01068 (fbaA, fbaB), as in step 4 of module M00001.
8. D-Fructose 1,6-bisphosphate <=> D-Fructose 6-phosphate. D-Fructose 1,6-bisphosphate + H2O <=> D-Fructose 6-phosphate + Orthophosphate (R00762, EC 3.1.3.11). Catalysed by fructose-1,6-bisphosphatase I: fbp (WDV74_15065).

Pimeloyl-ACP biosynthesis, BioC-BioH pathway, malonyl-ACP => pimeloyl-ACP (module M00572, complete in this genome):
1. Malonyl-[acyl-carrier protein] <=> Malonyl-[acp] methyl ester. S-Adenosyl-L-methionine + Malonyl-[acyl-carrier protein] <=> S-Adenosyl-L-homocysteine + Malonyl-[acp] methyl ester (R09543, EC 2.1.1.197). Catalysed by malonyl-CoA O-methyltransferase: bioC (WDV74_11065).
2. Malonyl-[acp] methyl ester <=> 3-Ketoglutaryl-[acp] methyl ester. Malonyl-[acp] methyl ester + Malonyl-[acyl-carrier protein] <=> 3-Ketoglutaryl-[acp] methyl ester + CO2 + Acyl-carrier protein (R10115, EC 2.3.1.179, 2.3.1.41). Catalysed by 3-oxoacyl-[acyl-carrier-protein] synthase I: fabB; 3-oxoacyl-[acyl-carrier-protein] synthase II: fabF.
3. 3-Ketoglutaryl-[acp] methyl ester <=> 3-Hydroxyglutaryl-[acp] methyl ester. 3-Ketoglutaryl-[acp] methyl ester + NADPH + H+ <=> 3-Hydroxyglutaryl-[acp] methyl ester + NADP+ (R10116, EC 1.1.1.100). Catalysed by 3-oxoacyl-[acyl-carrier protein] reductase: fabG.
4. 3-Hydroxyglutaryl-[acp] methyl ester <=> Enoylglutaryl-[acp] methyl ester. Reaction R10117.
5. Enoylglutaryl-[acp] methyl ester <=> Glutaryl-[acp] methyl ester. Enoylglutaryl-[acp] methyl ester + NADPH + H+ <=> Glutaryl-[acp] methyl ester + NADP+ (R10118, EC 1.3.1.10). Catalysed by enoyl-[acyl-carrier protein] reductase I: fabI.
6. Glutaryl-[acp] methyl ester <=> 3-Ketopimeloyl-[acp] methyl ester. Glutaryl-[acp] methyl ester + Malonyl-[acyl-carrier protein] <=> 3-Ketopimeloyl-[acp] methyl ester + CO2 + Acyl-carrier protein (R10119, EC 2.3.1.179, 2.3.1.41). Catalysed by 3-oxoacyl-[acyl-carrier-protein] synthase I: fabB; 3-oxoacyl-[acyl-carrier-protein] synthase II: fabF.
7. 3-Ketopimeloyl-[acp] methyl ester <=> 3-Hydroxypimeloyl-[acp] methyl ester. 3-Ketopimeloyl-[acp] methyl ester + NADPH + H+ <=> 3-Hydroxypimeloyl-[acp] methyl ester + NADP+ (R10120, EC 1.1.1.100). Catalysed by 3-oxoacyl-[acyl-carrier protein] reductase: fabG.
8. 3-Hydroxypimeloyl-[acp] methyl ester <=> Enoylpimeloyl-[acp] methyl ester. Reaction R10121.
9. Enoylpimeloyl-[acp] methyl ester <=> Pimeloyl-[acyl-carrier protein] methyl ester. Enoylpimeloyl-[acp] methyl ester + NADPH + H+ <=> Pimeloyl-[acyl-carrier protein] methyl ester + NADP+ (R10122, EC 1.3.1.10). Catalysed by enoyl-[acyl-carrier protein] reductase I: fabI.
10. Pimeloyl-[acyl-carrier protein] methyl ester <=> Pimeloyl-[acyl-carrier protein]. Pimeloyl-[acyl-carrier protein] methyl ester + H2O <=> Pimeloyl-[acyl-carrier protein] + Methanol (R09725, EC 3.1.1.85). Catalysed by pimeloyl-[acyl-carrier protein] methyl ester esterase: bioH (WDV74_00585).

PreQ1 biosynthesis, GTP => 7-Aminomethyl-7-deazaguanine (module M00988, complete in this genome):
1. GTP <=> Formamidopyrimidine nucleoside triphosphate. GTP + H2O <=> Formamidopyrimidine nucleoside triphosphate (R00428, EC 3.5.4.16). Catalysed by GTP cyclohydrolase IA: folE (WDV74_10905).
2. Formamidopyrimidine nucleoside triphosphate <=> 2,5-Diaminopyrimidine nucleoside triphosphate. Formamidopyrimidine nucleoside triphosphate + H2O <=> 2,5-Diaminopyrimidine nucleoside triphosphate + Formate (R05046, EC 3.5.4.16). Catalysed by GTP cyclohydrolase IA: folE.
3. 2,5-Diaminopyrimidine nucleoside triphosphate <=> 2,5-Diamino-6-(5'-triphosphoryl-3',4'-trihydroxy-2'-oxopentyl)-amino-4-oxopyrimidine (R05048, EC 3.5.4.16). Catalysed by GTP cyclohydrolase IA: folE.
4. 2,5-Diamino-6-(5'-triphosphoryl-3',4'-trihydroxy-2'-oxopentyl)-amino-4-oxopyrimidine <=> 7,8-Dihydroneopterin 3'-triphosphate. 7,8-Dihydroneopterin 3'-triphosphate + H2O <=> 2,5-Diamino-6-(5'-triphosphoryl-3',4'-trihydroxy-2'-oxopentyl)-amino-4-oxopyrimidine (R04639, EC 3.5.4.16). Catalysed by GTP cyclohydrolase IA: folE.
5. 7,8-Dihydroneopterin 3'-triphosphate <=> 6-Carboxy-5,6,7,8-tetrahydropterin. 7,8-Dihydroneopterin 3'-triphosphate + H2O <=> 6-Carboxy-5,6,7,8-tetrahydropterin + Acetaldehyde + Triphosphate (R09959, EC 4.1.2.50). Catalysed by 6-pyruvoyltetrahydropterin/6-carboxytetrahydropterin synthase: queD (WDV74_03205).
6. 6-Carboxy-5,6,7,8-tetrahydropterin <=> 7-Carboxy-7-carbaguanine. 6-Carboxy-5,6,7,8-tetrahydropterin <=> 7-Carboxy-7-carbaguanine + Ammonia (R10002, EC 4.3.99.3). Catalysed by 7-carboxy-7-deazaguanine synthase: queE (WDV74_03200).
7. 7-Carboxy-7-carbaguanine <=> 7-Cyano-7-carbaguanine. 2 ATP + Ammonia + 7-Carboxy-7-carbaguanine <=> 2 AMP + 2 Diphosphate + 7-Cyano-7-carbaguanine (R09978, EC 6.3.4.20). Catalysed by 7-cyano-7-deazaguanine synthase: queC (WDV74_13175).
8. 7-Cyano-7-carbaguanine <=> 7-Aminomethyl-7-carbaguanine. 7-Aminomethyl-7-carbaguanine + 2 NADP+ <=> 7-Cyano-7-carbaguanine + 2 NADPH + 2 H+ (R07605, EC 1.7.1.13). Catalysed by 7-cyano-7-deazaguanine reductase: queF (WDV74_02620).

Citrate cycle, first carbon oxidation, oxaloacetate => 2-oxoglutarate (module M00010, complete in this genome):
1. Oxaloacetate + Acetyl-CoA <=> Citrate. Citrate + CoA <=> Acetyl-CoA + H2O + Oxaloacetate (R00351, EC 2.3.3.5). Catalysed by 2-methylcitrate synthase: prpC (WDV74_04470).
2. Citrate <=> Isocitrate. Citrate <=> cis-Aconitate + H2O (R01325, EC 4.2.1.3). Catalysed by aconitate hydratase 2 / 2-methylisocitrate dehydratase: acnB (WDV74_03900). Then: Isocitrate <=> cis-Aconitate + H2O (R01900, EC 4.2.1.3). Catalysed by aconitate hydratase 2 / 2-methylisocitrate dehydratase: acnB. Alternatively: Citrate <=> Isocitrate (R01324, EC 4.2.1.3). Catalysed by aconitate hydratase 2 / 2-methylisocitrate dehydratase: acnB.
3. Isocitrate <=> 2-Oxoglutarate. Isocitrate + NADP+ <=> Oxalosuccinate + NADPH + H+ (R01899, EC 1.1.1.42). Catalysed by isocitrate dehydrogenase: icd (WDV74_06210). Then: Oxalosuccinate <=> 2-Oxoglutarate + CO2 (R00268, EC 1.1.1.42). Catalysed by isocitrate dehydrogenase: icd. Alternatively: Isocitrate + NADP+ <=> 2-Oxoglutarate + CO2 + NADPH + H+ (R00267, EC 1.1.1.42). Catalysed by isocitrate dehydrogenase: icd.

Pyridoxal phosphate biosynthesis, erythrose-4P => pyridoxal-P (module M00124, complete in this genome):
1. D-Erythrose 4-phosphate <=> 4-Phospho-D-erythronate. D-Erythrose 4-phosphate + NAD+ + H2O <=> 4-Phospho-D-erythronate + NADH + H+ (R01825, EC 1.2.1.72). Catalysed by D-erythrose 4-phosphate dehydrogenase: epd (WDV74_12830).
2. 4-Phospho-D-erythronate <=> 2-Oxo-3-hydroxy-4-phosphobutanoate. 4-Phospho-D-erythronate + NAD+ <=> 2-Oxo-3-hydroxy-4-phosphobutanoate + NADH + H+ (R04210, EC 1.1.1.290). Catalysed by erythronate-4-phosphate dehydrogenase: pdxB (WDV74_05265).
3. 2-Oxo-3-hydroxy-4-phosphobutanoate <=> O-Phospho-4-hydroxy-L-threonine. O-Phospho-4-hydroxy-L-threonine + 2-Oxoglutarate <=> 2-Oxo-3-hydroxy-4-phosphobutanoate + L-Glutamate (R05085, EC 2.6.1.52). Catalysed by phosphoserine aminotransferase: serC (WDV74_10585).
4. O-Phospho-4-hydroxy-L-threonine <=> 2-Amino-3-oxo-4-phosphonooxybutyrate. O-Phospho-4-hydroxy-L-threonine + NAD+ <=> 2-Amino-3-oxo-4-phosphonooxybutyrate + NADH + H+ (R05681, EC 1.1.1.262). Catalysed by 4-hydroxythreonine-4-phosphate dehydrogenase: pdxA (WDV74_02265).
5. 2-Amino-3-oxo-4-phosphonooxybutyrate <=> 3-Amino-2-oxopropyl phosphate. 2-Amino-3-oxo-4-phosphonooxybutyrate <=> 3-Amino-2-oxopropyl phosphate + CO2 (R07406, EC 1.1.1.262). Catalysed by 4-hydroxythreonine-4-phosphate dehydrogenase: pdxA.
6. 3-Amino-2-oxopropyl phosphate <=> Pyridoxine phosphate. 3-Amino-2-oxopropyl phosphate + 1-Deoxy-D-xylulose 5-phosphate <=> Pyridoxine phosphate + Orthophosphate + 2 H2O (R05838, EC 2.6.99.2). Catalysed by pyridoxine 5-phosphate synthase: pdxJ (WDV74_04635).
7. Pyridoxine phosphate <=> Pyridoxal phosphate. Pyridoxine phosphate + Oxygen <=> Hydrogen peroxide + Pyridoxal phosphate (R00278, EC 1.4.3.5). Catalysed by pyridoxamine 5'-phosphate oxidase: pdxH (WDV74_09450).

Shikimate pathway, phosphoenolpyruvate + erythrose-4P => chorismate (module M00022, complete in this genome):
1. Phosphoenolpyruvate + D-Erythrose 4-phosphate <=> 2-Dehydro-3-deoxy-D-arabino-heptonate 7-phosphate. Phosphoenolpyruvate + D-Erythrose 4-phosphate + H2O <=> 2-Dehydro-3-deoxy-D-arabino-heptonate 7-phosphate + Orthophosphate (R01826, EC 2.5.1.54). Catalysed by 3-deoxy-7-phosphoheptulonate synthase: WDV74_17580.
2. 2-Dehydro-3-deoxy-D-arabino-heptonate 7-phosphate <=> 3-Dehydroquinate. 2-Dehydro-3-deoxy-D-arabino-heptonate 7-phosphate <=> 3-Dehydroquinate + Orthophosphate (R03083, EC 4.2.3.4). Catalysed by 3-dehydroquinate synthase: aroB (WDV74_00230).
3. 3-Dehydroquinate <=> 3-Dehydroshikimate. 3-Dehydroquinate <=> 3-Dehydroshikimate + H2O (R03084, EC 4.2.1.10). Catalysed by 3-dehydroquinate dehydratase II: aroQ (WDV74_01735).
4. 3-Dehydroshikimate <=> Shikimate. Reaction R02413.
5. Shikimate <=> Shikimate 3-phosphate. ATP + Shikimate <=> ADP + Shikimate 3-phosphate (R02412, EC 2.7.1.71). Catalysed by shikimate kinase: aroK (WDV74_00235), aroL (WDV74_11855).
6. Shikimate 3-phosphate <=> 5-O-(1-Carboxyvinyl)-3-phosphoshikimate. Phosphoenolpyruvate + Shikimate 3-phosphate <=> Orthophosphate + 5-O-(1-Carboxyvinyl)-3-phosphoshikimate (R03460, EC 2.5.1.19). Catalysed by 3-phosphoshikimate 1-carboxyvinyltransferase: aroA (WDV74_10580).
7. 5-O-(1-Carboxyvinyl)-3-phosphoshikimate <=> Chorismate. 5-O-(1-Carboxyvinyl)-3-phosphoshikimate <=> Chorismate + Orthophosphate (R01714, EC 4.2.3.5). Catalysed by chorismate synthase: aroC (WDV74_05190).

De novo pyrimidine biosynthesis, glutamine (+ PRPP) => UMP (module M00051, complete in this genome):
1. L-Glutamine <=> Carbamoyl phosphate. 2 ATP + L-Glutamine + HCO3- + H2O <=> 2 ADP + Orthophosphate + L-Glutamate + Carbamoyl phosphate (R00575, EC 6.3.5.5). Catalysed by carbamoyl-phosphate synthase large subunit: carB (WDV74_13860); carbamoyl-phosphate synthase small subunit: carA (WDV74_13855).
2. Carbamoyl phosphate <=> N-Carbamoyl-L-aspartate. Carbamoyl phosphate + L-Aspartate <=> Orthophosphate + N-Carbamoyl-L-aspartate (R01397, EC 2.1.3.2). Catalysed by aspartate carbamoyltransferase catalytic subunit: pyrB (WDV74_14805); aspartate carbamoyltransferase regulatory subunit: pyrI (WDV74_14845).
3. N-Carbamoyl-L-aspartate <=> (S)-Dihydroorotate. (S)-Dihydroorotate + H2O <=> N-Carbamoyl-L-aspartate (R01993, EC 3.5.2.3). Catalysed by dihydroorotase: pyrC (WDV74_06520).
4. (S)-Dihydroorotate <=> Orotate. (S)-Dihydroorotate + Quinone <=> Orotate + Hydroquinone (R01868, EC 1.3.5.2). Catalysed by dihydroorotate dehydrogenase: pyrD (WDV74_10460).
5. Orotate + 5-Phospho-alpha-D-ribose 1-diphosphate <=> Orotidine 5'-phosphate. Orotidine 5'-phosphate + Diphosphate <=> Orotate + 5-Phospho-alpha-D-ribose 1-diphosphate (R01870, EC 2.4.2.10). Catalysed by orotate phosphoribosyltransferase: pyrE (WDV74_16385).
6. Orotidine 5'-phosphate <=> UMP. Orotidine 5'-phosphate <=> UMP + CO2 (R00965, EC 4.1.1.23). Catalysed by orotidine-5'-phosphate decarboxylase: pyrF (WDV74_08955).

Ubiquinone biosynthesis, prokaryotes, chorismate (+ polyprenyl-PP) => ubiquinol (module M00117, complete in this genome):
1. Chorismate <=> 4-Hydroxybenzoate. Reaction R01302.
2. 4-Hydroxybenzoate + all-trans-Polyprenyl diphosphate <=> 4-Hydroxy-3-polyprenylbenzoate. all-trans-Polyprenyl diphosphate + 4-Hydroxybenzoate <=> 4-Hydroxy-3-polyprenylbenzoate + Diphosphate (R05000, EC 2.5.1.39). Catalysed by 4-hydroxybenzoate polyprenyltransferase: ubiA (WDV74_02935).
3. 4-Hydroxy-3-polyprenylbenzoate <=> 2-Polyprenylphenol. Reaction R04985.
4. 2-Polyprenylphenol <=> 2-Polyprenyl-6-hydroxyphenol. 2-Polyprenylphenol + NADPH + H+ + Oxygen <=> 2-Polyprenyl-6-hydroxyphenol + NADP+ + H2O (R08768, EC 1.14.13.240). Catalysed by 2-polyprenylphenol 6-hydroxylase: ubiI (WDV74_03970).
5. 2-Polyprenyl-6-hydroxyphenol <=> 2-Polyprenyl-6-methoxyphenol. 2-Polyprenyl-6-hydroxyphenol + S-Adenosyl-L-methionine <=> 2-Polyprenyl-6-methoxyphenol + S-Adenosyl-L-homocysteine (R08769, EC 2.1.1.222). Catalysed by 2-polyprenyl-6-hydroxyphenyl methylase / 3-demethylubiquinone-9 3-methyltransferase: ubiG (WDV74_05705).
6. 2-Polyprenyl-6-methoxyphenol <=> 2-Methoxy-6-all-trans-polyprenyl-1,4-benzoquinol. 2-Polyprenyl-6-methoxyphenol + Oxygen <=> 2-Methoxy-6-all-trans-polyprenyl-1,4-benzoquinol + H2O (R12658, EC 1.14.13.-). Catalysed by 2-octaprenyl-6-methoxyphenol hydroxylase: ubiH (WDV74_03965).
7. 2-Methoxy-6-all-trans-polyprenyl-1,4-benzoquinol <=> 5-Methoxy-2-methyl-3-(all-trans-polyprenyl)benzene-1,4-diol. Reaction R09737.
8. 5-Methoxy-2-methyl-3-(all-trans-polyprenyl)benzene-1,4-diol <=> 3-Demethylubiquinol. 5-Methoxy-2-methyl-3-(all-trans-polyprenyl)benzene-1,4-diol + Reduced acceptor + Oxygen <=> 3-Demethylubiquinol + Acceptor + H2O (R12067, EC 1.14.99.60). Catalysed by 3-demethoxyubiquinol 3-hydroxylase: ubiF (WDV74_11475).
9. 3-Demethylubiquinol <=> Ubiquinol. S-Adenosyl-L-methionine + 3-Demethylubiquinol <=> S-Adenosyl-L-homocysteine + Ubiquinol (R12657, EC 2.1.1.64). Catalysed by 2-polyprenyl-6-hydroxyphenyl methylase / 3-demethylubiquinone-9 3-methyltransferase: ubiG.

Methylcitrate cycle (module M00982, complete in this genome):
1. Oxaloacetate + Propanoyl-CoA <=> 2-Methylcitrate. 2-Methylcitrate + CoA <=> Propanoyl-CoA + Oxaloacetate + H2O (R00931, EC 2.3.3.5). Catalysed by 2-methylcitrate synthase: prpC.
2. 2-Methylcitrate <=> 2-Methyl-trans-aconitate. Reaction R11263.
3. 2-Methyl-trans-aconitate <=> (Z)-But-2-ene-1,2,3-tricarboxylate. Reaction R11264.
4. (Z)-But-2-ene-1,2,3-tricarboxylate <=> (2S,3R)-3-Hydroxybutane-1,2,3-tricarboxylate. (2S,3R)-3-Hydroxybutane-1,2,3-tricarboxylate <=> (Z)-But-2-ene-1,2,3-tricarboxylate + H2O (R04425, EC 4.2.1.99). Catalysed by aconitate hydratase 2 / 2-methylisocitrate dehydratase: acnB.
5. (2S,3R)-3-Hydroxybutane-1,2,3-tricarboxylate <=> Succinate. (2S,3R)-3-Hydroxybutane-1,2,3-tricarboxylate <=> Pyruvate + Succinate (R00409, EC 4.1.3.30). Catalysed by isocitrate/methylisocitrate lyase: aceA (WDV74_02900); methylisocitrate lyase: prpB (WDV74_04475).
6. Succinate <=> Fumarate. Quinone + Succinate <=> Hydroquinone + Fumarate (R02164, EC 1.3.5.1). Catalysed by succinate dehydrogenase flavoprotein subunit: sdhA (WDV74_11235); succinate dehydrogenase membrane anchor subunit: sdhD (WDV74_11240); succinate dehydrogenase flavoprotein subunit: frdA (WDV74_01500); succinate dehydrogenase subunit C: frdC (WDV74_01490); succinate dehydrogenase subunit D: frdD (WDV74_01485).
7. Fumarate <=> (S)-Malate. (S)-Malate <=> Fumarate + H2O (R01082, EC 4.2.1.2). Catalysed by fumarate hydratase, class II: fumC (WDV74_08870).
8. (S)-Malate <=> Oxaloacetate. (S)-Malate + NAD+ <=> Oxaloacetate + NADH + H+ (R00342, EC 1.1.1.37). Catalysed by malate dehydrogenase: mdh (WDV74_15040).

Thiamine biosynthesis, prokaryotes, AIR (+ DXP/tyrosine) => TMP/TPP (module M00127, complete in this genome):
1. Sulfur-carrier protein <=> Adenylyl-[sulfur-carrier protein]. Reaction R07459.
2. Adenylyl-[sulfur-carrier protein] <=> Thiocarboxy-[sulfur-carrier protein]. [Enzyme]-S-sulfanylcysteine + Adenylyl-[sulfur-carrier protein] + Reduced acceptor <=> AMP + Thiocarboxy-[sulfur-carrier protein] + [Enzyme]-cysteine + Acceptor (R07461, EC 2.8.1.4). Catalysed by tRNA uracil 4-sulfurtransferase: thiI (WDV74_13285).
3. New starting compound: L-Tyrosine <=> Iminoglycine. L-Tyrosine + S-Adenosyl-L-methionine + Reduced acceptor <=> Iminoglycine + 4-Cresol + 5'-Deoxyadenosine + L-Methionine + Acceptor (R10246, EC 4.1.99.19). Catalysed by 2-iminoacetate synthase: thiH (WDV74_01355).
4. 1-Deoxy-D-xylulose 5-phosphate + Iminoglycine + Thiocarboxy-[sulfur-carrier protein] <=> 2-[(2R,5Z)-2-Carboxy-4-methylthiazol-5(2H)-ylidene]ethyl phosphate. Reaction R10247.
5. 2-[(2R,5Z)-2-Carboxy-4-methylthiazol-5(2H)-ylidene]ethyl phosphate <=> 2-(2-Carboxy-4-methylthiazol-5-yl)ethyl phosphate. Reaction R09977.
6. New starting compound: Aminoimidazole ribotide <=> 4-Amino-2-methyl-5-(phosphooxymethyl)pyrimidine. Aminoimidazole ribotide + S-Adenosyl-L-methionine <=> 4-Amino-2-methyl-5-(phosphooxymethyl)pyrimidine + 5'-Deoxyadenosine + L-Methionine + Formate + CO (R03472, EC 4.1.99.17). Catalysed by phosphomethylpyrimidine synthase: thiC (WDV74_01380).
7. 4-Amino-2-methyl-5-(phosphooxymethyl)pyrimidine <=> 4-Amino-5-hydroxymethyl-2-methylpyrimidine diphosphate. Reaction R04509.
8. 4-Amino-5-hydroxymethyl-2-methylpyrimidine diphosphate + 2-(2-Carboxy-4-methylthiazol-5-yl)ethyl phosphate <=> Thiamin monophosphate. 4-Amino-5-hydroxymethyl-2-methylpyrimidine diphosphate + 2-(2-Carboxy-4-methylthiazol-5-yl)ethyl phosphate <=> Thiamin monophosphate + Diphosphate + CO2 (R10712, EC 2.5.1.3). Catalysed by thiamine-phosphate pyrophosphorylase: thiE (WDV74_01375).
9. Thiamin monophosphate <=> Thiamin diphosphate. ATP + Thiamin monophosphate <=> ADP + Thiamin diphosphate (R00617, EC 2.7.4.16). Catalysed by thiamine-monophosphate kinase: thiL (WDV74_13345).

Pyrimidine ribonucleotide biosynthesis, UMP => UDP/UTP,CDP/CTP (module M00052, complete in this genome):
1. UMP <=> UDP. ATP + UMP <=> ADP + UDP (R00158, EC 2.7.4.22). Catalysed by uridylate kinase: pyrH (WDV74_02725).
2. UDP <=> UTP. ATP + UDP <=> ADP + UTP (R00156, EC 2.7.4.6). Catalysed by nucleoside-diphosphate kinase: ndk (WDV74_04825).
3. UTP <=> CTP. ATP + UTP + Ammonia <=> ADP + Orthophosphate + CTP (R00571, EC 6.3.4.2). Catalysed by CTP synthase: pyrG (WDV74_03565). Alternatively: ATP + UTP + L-Glutamine + H2O <=> ADP + Orthophosphate + CTP + L-Glutamate (R00573, EC 6.3.4.2). Catalysed by CTP synthase: pyrG.
4. CTP <=> CDP. ATP + CDP <=> ADP + CTP (R00570, EC 2.7.4.6). Catalysed by nucleoside-diphosphate kinase: ndk.

ADP-LDmanHep biosynthesis, sedoheptulose-7P => ADP-LDmanHep (module M00064, complete in this genome):
1. Sedoheptulose 7-phosphate <=> D-glycero-beta-D-manno-Heptose 7-phosphate (R05645, EC 5.3.1.28). Catalysed by D-sedoheptulose 7-phosphate isomerase: lpcA (WDV74_12050).
2. D-glycero-beta-D-manno-Heptose 7-phosphate <=> D-glycero-beta-D-manno-Heptose 1,7-bisphosphate. ATP + D-glycero-beta-D-manno-Heptose 7-phosphate <=> ADP + D-glycero-beta-D-manno-Heptose 1,7-bisphosphate (R05646, EC 2.7.1.167). Catalysed by D-beta-D-heptose 7-phosphate kinase / D-beta-D-heptose 1-phosphate adenosyltransferase: hldE (WDV74_02175).
3. D-glycero-beta-D-manno-Heptose 1,7-bisphosphate <=> D-glycero-beta-D-manno-Heptose 1-phosphate. D-glycero-beta-D-manno-Heptose 1,7-bisphosphate + H2O <=> D-glycero-beta-D-manno-Heptose 1-phosphate + Orthophosphate (R05647, EC 3.1.3.82). Catalysed by D-glycero-D-manno-heptose 1,7-bisphosphate phosphatase: gmhB (WDV74_02860).
4. D-glycero-beta-D-manno-Heptose 1-phosphate <=> ADP-D-glycero-beta-D-manno-heptose. ATP + D-glycero-beta-D-manno-Heptose 1-phosphate <=> Diphosphate + ADP-D-glycero-beta-D-manno-heptose (R05644, EC 2.7.7.70). Catalysed by D-beta-D-heptose 7-phosphate kinase / D-beta-D-heptose 1-phosphate adenosyltransferase: hldE.
5. ADP-D-glycero-beta-D-manno-heptose <=> ADP-L-glycero-beta-D-manno-heptose (R05176, EC 5.1.3.20). Catalysed by ADP-L-glycero-D-manno-heptose 6-epimerase: rfaD (WDV74_16265).

Citrate cycle, second carbon oxidation, 2-oxoglutarate => oxaloacetate (module M00011, complete in this genome):
1. 2-Oxoglutarate + Enzyme N6-(lipoyl)lysine => [Dihydrolipoyllysine-residue succinyltransferase] S-succinyldihydrolipoyllysine. 2-Oxoglutarate + Thiamin diphosphate <=> 3-Carboxy-1-hydroxypropyl-ThPP + CO2 (R00621, EC 1.2.4.2). Catalysed by 2-oxoglutarate dehydrogenase E1 component: sucA (WDV74_11225). Then: 3-Carboxy-1-hydroxypropyl-ThPP + Enzyme N6-(lipoyl)lysine <=> [Dihydrolipoyllysine-residue succinyltransferase] S-succinyldihydrolipoyllysine + Thiamin diphosphate (R03316, EC 1.2.4.2). Catalysed by 2-oxoglutarate dehydrogenase E1 component: sucA. Alternatively: 2-Oxoglutarate + Enzyme N6-(lipoyl)lysine <=> [Dihydrolipoyllysine-residue succinyltransferase] S-succinyldihydrolipoyllysine + CO2 (R01700, EC 1.2.4.2). Catalysed by 2-oxoglutarate dehydrogenase E1 component: sucA.
2. [Dihydrolipoyllysine-residue succinyltransferase] S-succinyldihydrolipoyllysine => Succinyl-CoA + Enzyme N6-(dihydrolipoyl)lysine. Succinyl-CoA + Enzyme N6-(dihydrolipoyl)lysine <=> CoA + [Dihydrolipoyllysine-residue succinyltransferase] S-succinyldihydrolipoyllysine (R02570, EC 2.3.1.61). Catalysed by 2-oxoglutarate dehydrogenase E2 component (dihydrolipoamide succinyltransferase): odhB (WDV74_11220).
3. Enzyme N6-(dihydrolipoyl)lysine <=> Enzyme N6-(lipoyl)lysine. Enzyme N6-(dihydrolipoyl)lysine + NAD+ <=> Enzyme N6-(lipoyl)lysine + NADH + H+ (R07618, EC 1.8.1.4). Catalysed by dihydrolipoyl dehydrogenase: lpdA (WDV74_03895).
4. Succinyl-CoA <=> Succinate. ATP + Succinate + CoA <=> ADP + Orthophosphate + Succinyl-CoA (R00405, EC 6.2.1.5). Catalysed by succinyl-CoA synthetase alpha subunit: sucD (WDV74_11210); succinyl-CoA synthetase beta subunit: sucC (WDV74_11215).
5. Succinate <=> Fumarate. Reaction R02164 (sdhA, sdhD, frdA, frdC, frdD), as in step 6 of module M00982.
6. Fumarate <=> (S)-Malate. Reaction R01082 (fumC), as in step 7 of module M00982.
7. (S)-Malate <=> Oxaloacetate. Reaction R00342 (mdh), as in step 8 of module M00982.

Pentose phosphate pathway, oxidative phase, glucose-6P => ribulose-5P (module M00006, complete in this genome):
1. beta-D-Glucose 6-phosphate <=> D-Glucono-1,5-lactone 6-phosphate. beta-D-Glucose 6-phosphate + NADP+ <=> D-Glucono-1,5-lactone 6-phosphate + NADPH + H+ (R02736, EC 1.1.1.363, 1.1.1.49). Catalysed by glucose-6-phosphate 1-dehydrogenase: zwf (WDV74_08430). Alternatively: beta-D-Glucose 6-phosphate + NAD+ <=> D-Glucono-1,5-lactone 6-phosphate + NADH + H+ (R10907, EC 1.1.1.363). Catalysed by glucose-6-phosphate 1-dehydrogenase: zwf.
2. D-Glucono-1,5-lactone 6-phosphate <=> 6-Phospho-D-gluconate. D-Glucono-1,5-lactone 6-phosphate + H2O <=> 6-Phospho-D-gluconate (R02035, EC 3.1.1.31). Catalysed by 6-phosphogluconolactonase: pgl (WDV74_11090).
3. 6-Phospho-D-gluconate <=> D-Ribulose 5-phosphate. 6-Phospho-D-gluconate + NADP+ <=> D-Ribulose 5-phosphate + CO2 + NADPH + H+ (R01528, EC 1.1.1.44). Catalysed by 6-phosphogluconate dehydrogenase: gndA (WDV74_10835). Alternatively: 6-Phospho-D-gluconate + NAD+ <=> D-Ribulose 5-phosphate + CO2 + NADH + H+ (R10221, EC 1.1.1.343). Catalysed by 6-phosphogluconate dehydrogenase: gndA.

Biotin biosynthesis, pimeloyl-ACP/CoA => biotin (module M00123, complete in this genome):
1. Pimeloyl-[acyl-carrier protein] <=> 8-Amino-7-oxononanoate. Pimeloyl-[acyl-carrier protein] + L-Alanine <=> 8-Amino-7-oxononanoate + Acyl-carrier protein + CO2 (R10124, EC 2.3.1.47). Catalysed by 8-amino-7-oxononanoate synthase: bioF (WDV74_11070).
2. New starting compound: Pimeloyl-CoA <=> 8-Amino-7-oxononanoate. Pimeloyl-CoA + L-Alanine <=> 8-Amino-7-oxononanoate + CoA + CO2 (R03210, EC 2.3.1.47). Catalysed by 8-amino-7-oxononanoate synthase: bioF.
3. 8-Amino-7-oxononanoate <=> 7,8-Diaminononanoate. S-Adenosyl-L-methionine + 8-Amino-7-oxononanoate <=> S-Adenosyl-4-methylthio-2-oxobutanoate + 7,8-Diaminononanoate (R03231, EC 2.6.1.62). Catalysed by adenosylmethionine---8-amino-7-oxononanoate aminotransferase: bioA (WDV74_11080).
4. 7,8-Diaminononanoate <=> Dethiobiotin. ATP + 7,8-Diaminononanoate + CO2 <=> ADP + Orthophosphate + Dethiobiotin (R03182, EC 6.3.3.3). Catalysed by dethiobiotin synthetase: bioD (WDV74_08840), bioD (WDV74_11060).
5. Dethiobiotin <=> Biotin. Dethiobiotin + Sulfur donor + 2 S-Adenosyl-L-methionine + 2 e- + 2 H+ <=> Biotin + 2 L-Methionine + 2 5'-Deoxyadenosine (R01078, EC 2.8.1.6). Catalysed by biotin synthase: bioB (WDV74_11075).
